ecoli_k12-draft (kshitijtandon/fisabio-gapseq-workshop): erythro-tetrahydrobiopterin biosynthesis I
Organism: an organism or community that the file does not name
6 reactions and 2 genes.

reaction | equation | compartment | EC | gene rule | PMID
rxn00299_c0: GTP 7,8-8,9-dihydrolase | H2O + GTP -> 2 H+ + Formate + 7,8-Dihydroneopterin 3'-triphosphate | cytosol | 3.5.4.16 | NP_416658.1 | -
rxn03419_c0: formamidopyrimidine nucleoside triphosphate amidohydrolase | H2O + Formamidopyrimidine nucleoside triphosphate <-> H+ + Formate + 2,5-Diaminopyrimidine nucleoside triphosphate | cytosol | 3.5.4.16 | NP_416658.1 | -
rxn03421_c0: 2,5-Diaminopyrimidine nucleoside triphosphate mutase | 2,5-Diaminopyrimidine nucleoside triphosphate <-> 2,5-Diamino-6-(5'-triphosphoryl-3',4'-trihydroxy-2'-oxopentyl)- amino-4-oxopyrimidine | cytosol | 3.5.4.16 | NP_416658.1 | -
rxn03174_c0: 2-Amino-4-hydroxy-6-(erythro-1,2,3-trihydroxypropyl) dihydropteridine triphosphate hydrolase | 2,5-Diamino-6-(5'-triphosphoryl-3',4'-trihydroxy-2'-oxopentyl)- amino-4-oxopyrimidine -> H2O + 7,8-Dihydroneopterin 3'-triphosphate | cytosol | 3.5.4.16 | NP_416658.1 | -
rxn02986_c0: 2-amino-4-hydroxy-6-(erythro-1,2,3-trihydroxypropyl) dihydropteridine triphosphate lyase | 7,8-Dihydroneopterin 3'-triphosphate <-> Triphosphate + 6-Pyruvoyltetrahydropterin | cytosol | 4.2.3.12, 4.6.1.10 | NP_417245.1 | -
rxn00302_c0: GTP 8,9-hydrolase | H2O + GTP -> H+ + Formamidopyrimidine nucleoside triphosphate | cytosol | 3.5.4.16 | NP_416658.1 | -